GCF_964250005.1 (pascalaldo/bigg_models_data): Nucleotide Metabolism
Organism: an organism or community that the file does not name
42 reactions and 13 genes.
The model file names no subsystems; reactions are grouped by the subsystem or pathway that their identifiers have in BiGG, VMH, KEGG or MetaCyc, so a group may be only a fragment of its pathway.

- AMP + Inorganic triphosphate ⇌ ADP + Diphosphate in the cytosol. Adenylate kinase (Inorganic triphosphate) (EC 2.7.4.3), encoded by CLOINNGCF_964250005_10740.
- AMP + Inorganic triphosphate ⇌ ADP + Diphosphate in the cytosol. Adenylate kinase (Inorganic triphosphate), encoded by CLOINNGCF_964250005_10740.
- 5-amino-1-(5-phospho-D-ribosyl)imidazole + ATP + Bicarbonate → 5-amino-1-(5-phospho-D-ribosyl)imidazole-4-carboxylate + ADP + H+ + Phosphate in the cytosol. NCAIR synthetase and NCAIR mutase, encoded by CLOINNGCF_964250005_04035.
- Cytidine + DTTP ⇌ CMP + DTDP + H+ in the cytosol. DTTP cytidine 5'-phosphotransferase, encoded by CLOINNGCF_964250005_12820.
- DTTP + NAD+ ⇌ DTDP + NADP+ + H+ in the cytosol. NAD kinase dTTP, encoded by CLOINNGCF_964250005_04260.
- CMP + H2O + H+ → Ammonium + UMP in the cytosol. CMP deaminase (EC 3.5.4.12), encoded by CLOINNGCF_964250005_04710.
- ATP + Ammonium + UTP → ADP + CTP + 2 H+ + Phosphate in the cytosol. CTP synthase  NH3 (EC 6.3.4.2), encoded by CLOINNGCF_964250005_00285.
- ATP + Cytidine → ADP + CMP + H+ in the cytosol. Cytidine kinase (ATP), encoded by CLOINNGCF_964250005_12820.
- Cytidine + GTP → CMP + GDP + H+ in the cytosol. Cytidine kinase (GTP), encoded by CLOINNGCF_964250005_12820.
- Cytidine + DGTP ⇌ CMP + DGDP + H+ in the cytosol. Cytidylate kinase (dCMP,dGTP), encoded by CLOINNGCF_964250005_12820.
- Cytidine + DATP → CMP + DADP + H+ in the cytosol. DATP cytidine 5'-phosphotransferase, encoded by CLOINNGCF_964250005_12820.
- DATP + Uridine → DADP + UMP + H+ in the cytosol. DATP uridine 5'-phosphotransferase, encoded by CLOINNGCF_964250005_12820.
- Cytidine + DCTP → CMP + DCDP + H+ in the cytosol. DCTP cytidine 5'-phosphotransferase, encoded by CLOINNGCF_964250005_12820.
- DGTP + Uridine → DGDP + UMP + H+ in the cytosol. DGTP uridine 5'-phosphotransferase, encoded by CLOINNGCF_964250005_12820.
- (S)-Dihydroorotate + NAD+ → H+ + NADH + Orotate in the cytosol. Dihydoorotic acid dehydrogenase NAD, encoded by CLOINNGCF_964250005_09540 and CLOINNGCF_964250005_09545.
- ATP + Deoxyribose → 2-Deoxy-D-ribose 5-phosphate + ADP + H+ in the cytosol. Deoxyribokinase, encoded by CLOINNGCF_964250005_01945.
- DTTP + Uridine → DTDP + UMP + H+ in the cytosol. DTTP uridine 5'-phosphotransferase, encoded by CLOINNGCF_964250005_12820.
- Cytidine + DUTP → CMP + DUDP + H+ in the cytosol. DUTP cytidine 5'-phosphotransferase, encoded by CLOINNGCF_964250005_12820.
- Deoxyuridine + Phosphate ⇌ 2-Deoxy-D-ribose 1-phosphate + Uracil in the cytosol. Deoxyuridine phosphorylase, encoded by CLOINNGCF_964250005_00620 or CLOINNGCF_964250005_18890.
- Deoxyadenosine + Phosphate ⇌ 2-Deoxy-D-ribose 1-phosphate + Adenine in the cytosol. Purine-nucleoside phosphorylase (Deoxyadenosine), encoded by CLOINNGCF_964250005_18890.
- Deoxyguanosine + Phosphate ⇌ 2-Deoxy-D-ribose 1-phosphate + Guanine in the cytosol. Purine-nucleoside phosphorylase (Deoxyguanosine), encoded by CLOINNGCF_964250005_18890.
- Deoxyinosine + Phosphate ⇌ 2-Deoxy-D-ribose 1-phosphate + Hypoxanthine in the cytosol. Purine-nucleoside phosphorylase (Deoxyinosine), encoded by CLOINNGCF_964250005_18890.
- Inosine + Phosphate ⇌ Hypoxanthine + Alpha-D-Ribose 1-phosphate in the cytosol. Purine-nucleoside phosphorylase (Inosine), encoded by CLOINNGCF_964250005_18890.
- Adenosine + Phosphate ⇌ Adenine + Alpha-D-Ribose 1-phosphate in the cytosol. Purine-nucleoside phosphorylase (Adenosine), encoded by CLOINNGCF_964250005_18890.
- Phosphate + Xanthosine ⇌ Alpha-D-Ribose 1-phosphate + Xanthine in the cytosol. Purine-nucleoside phosphorylase (Xanthosine), encoded by CLOINNGCF_964250005_18890.
- Cytidine + Phosphate ⇌ Cytosine + Alpha-D-Ribose 1-phosphate in the cytosol. Pyrimidine-nucleoside phosphorylase (cytosine), encoded by CLOINNGCF_964250005_00620.
- DUTP + Uridine → DUDP + UMP + H+ in the cytosol. DUTP uridine 5'-phosphotransferase, encoded by CLOINNGCF_964250005_12820.
- DITP(4-) + H2O → DIMP C10H12N4O7P + Diphosphate + H+ in the cytosol. Nucleoside triphosphate pyrophosphorylase (ditp), encoded by CLOINNGCF_964250005_11515.
- H2O + XTP → Diphosphate + Xanthosine 5'-phosphate + H+ in the cytosol. Nucleoside triphosphate pyrophosphorylase (xtp), encoded by CLOINNGCF_964250005_11515.
- DGTP + H2O → DGMP + Diphosphate + H+ in the cytosol. Nucleoside triphosphate pyrophosphorylase (dgtp), encoded by CLOINNGCF_964250005_11515.
- GTP + H2O → GMP + Diphosphate + H+ in the cytosol. Nucleoside triphosphate pyrophosphorylase (gtp), encoded by CLOINNGCF_964250005_11515.
- H2O + UTP → Diphosphate + UMP + H+ in the cytosol. Nucleoside triphosphate pyrophosphorylase (utp), encoded by CLOINNGCF_964250005_11515.
- H2O + ITP → IMP + Diphosphate + H+ in the cytosol. Nucleoside triphosphate pyrophosphorylase (itp), encoded by CLOINNGCF_964250005_11515.
- Guanosine + Phosphate → Guanine + Alpha-D-Ribose 1-phosphate in the cytosol. Purine-nucleoside phosphorylase (Guanosine), encoded by CLOINNGCF_964250005_18890.
- Phosphate + Uridine → Alpha-D-Ribose 1-phosphate + Uracil in the cytosol. Pyrimidine-nucleoside phosphorylase (uracil), encoded by CLOINNGCF_964250005_00620.
- Cytidine + UTP → CMP + UDP + H+ in the cytosol. UTP cytidine 5'-phosphotransferase, encoded by CLOINNGCF_964250005_12820.
- DCTP + Uridine → DCDP + UMP + H+ in the cytosol. DCTP uridine 5'-phosphotransferase, encoded by CLOINNGCF_964250005_12820.
- Uridine + UTP → UDP + UMP + H+ in the cytosol. UTP uridine 5'-phosphotransferase, encoded by CLOINNGCF_964250005_12820.
- ATP + Uridine → ADP + UMP + H+ in the cytosol. Uridine kinase (ATP:Uridine), encoded by CLOINNGCF_964250005_12820.
- GTP + Uridine → GDP + UMP + H+ in the cytosol. Uridine kinase (GTP:Uridine), encoded by CLOINNGCF_964250005_12820.
- ITP + Uridine → IDP + UMP + H+ in the cytosol. Uridine kinase (ITP:Uridine), encoded by CLOINNGCF_964250005_12820.
- Cytidine + ITP → CMP + IDP + H+ in the cytosol. ITP cytidine 5'-phosphotransferase, encoded by CLOINNGCF_964250005_00195.

Genes: CLOINNGCF_964250005_10740, CLOINNGCF_964250005_04035, CLOINNGCF_964250005_12820, CLOINNGCF_964250005_04710, CLOINNGCF_964250005_00285, CLOINNGCF_964250005_09540, CLOINNGCF_964250005_09545, CLOINNGCF_964250005_01945, CLOINNGCF_964250005_00620, CLOINNGCF_964250005_18890, CLOINNGCF_964250005_04260, CLOINNGCF_964250005_11515, CLOINNGCF_964250005_00195